The Consensus Genome-Scale Metabolic Model of Yeast (saranicolesousa/S4WC): Transport [c, gm]
Organism: Saccharomyces cerevisiae S288C
6 reactions.

reaction | equation | compartment | EC | gene rule | PMID
H2O transport, cytoplasm-Golgi membrane | H2O [cytoplasm] <-> H2O [Golgi membrane] | several | - | - | -
phosphate transport, cytoplasm-Golgi membrane | phosphate [cytoplasm] <-> phosphate [Golgi membrane] | several | - | - | -
H+ transport, cytoplasm-Golgi membrane | H+ [cytoplasm] <-> H+ [Golgi membrane] | several | - | - | -
carbon dioxide transport, cytoplasm-Golgi membrane | CO2 [cytoplasm] <-> CO2 [Golgi membrane] | several | - | - | -
ATP transport, cytoplasm-Golgi membrane | ATP [cytoplasm] <-> ATP [Golgi membrane] | several | - | - | -
ADP transport, cytoplasm-Golgi membrane | ADP [cytoplasm] <-> ADP [Golgi membrane] | several | - | - | -